KBase model GCF_000284095.1: Reactions with no subsystem (part 1 of 2)
Organism: Selenomonas ruminantium subsp. lactilytica TAM6421
212 reactions and 166 genes.

1. FACOAL160(ISO), EC 6.2.1.3
   ATP + CoA + fa6 => PPi + AMP + fa6coa  (cytosol)
   Genes: SELR_RS01150 and SELR_RS16750 and SELR_RS05010

2. isohexadecanoyl-1-acylglycerol-3-phosphate O-acyltransferase, EC 2.3.1.51
   fa6coa + 1-isohexadecanoyl-sn-glycerol 3-phosphate => CoA + H+ + 1,2-diisohexadecanoyl-sn-glycerol 3-phosphate  (cytosol)
   Genes: SELR_RS09850

3. isohexadecanoyl-phosphatidate cytidylyltransferase, EC 2.7.7.41
   CTP + 1,2-diisohexadecanoyl-sn-glycerol 3-phosphate <=> PPi + H+ + CDP-1,2-diisohexadecanoylglycerol  (cytosol)
   Genes: SELR_RS03140

4. isohexadecanoyl-CDPdiacylglycerol-serine O-phosphatidyltransferase, EC 2.7.8.8
   L-Serine + CDP-1,2-diisohexadecanoylglycerol => CMP + 2 H+ + Diisohexadecanoylphosphatidylserine  (cytosol)
   Genes: SELR_RS10615

5. isohexadecanoyl-phosphatidylserine decarboxylase, EC 4.1.1.65
   2 H+ + Diisohexadecanoylphosphatidylserine <=> CO2 + Diisohexadecanoylphosphatidylethanolamine  (cytosol)
   Genes: SELR_RS10620

6. isohexadecanoyl-glycerol-3-phosphate O-acyltransferase, EC 2.3.1.15
   Glycerol-3-phosphate + fa6coa => CoA + 1-isohexadecanoyl-sn-glycerol 3-phosphate  (cytosol)
   Genes: SELR_RS03800 and SELR_RS05255

7. 14-methyl-pentadecanoyl-ACP:[acyl-carrier-protein] transferase, EC 2.3.1.0
   CoA + 2 H+ + 14-methyl-pentadecanoyl-ACP <=> fa6coa + ACP  (cytosol)
   Genes: SELR_RS03810

8. [Acyl-carrier-protein] acetyltransferase
   CoA + Myristoyl-ACP <=> Myristoyl-CoA + ACP  (cytosol)
   Genes: SELR_RS03810

9. myristoyl-glycerol-3-phosphate O-acyltransferase, EC 2.3.1.15
   Glycerol-3-phosphate + Myristoyl-CoA => CoA + 1-tetradecanoyl-sn-glycerol 3-phosphate  (cytosol)
   Genes: SELR_RS05255 and SELR_RS03800

10. myristoyl-1-acylglycerol-3-phosphate O-acyltransferase, EC 2.3.1.51
   H+ + Myristoyl-CoA + 1-tetradecanoyl-sn-glycerol 3-phosphate => CoA + 1,2-ditetradecanoyl-sn-glycerol 3-phosphate  (cytosol)
   Genes: SELR_RS09850

11. stearyl-ACP:[acyl-carrier-protein] transferase, EC 2.3.1.3
   CoA + H+ + Octodecanoyl-ACP <=> strcoa + ACP  (cytosol)
   Genes: SELR_RS03810

12. stearoyl-1-acylglycerol-3-phosphate O-acyltransferase, EC 2.3.1.51
   H+ + strcoa + 1-octadecanoyl-sn-glycerol 3-phosphate => CoA + 1,2-dioctadecanoyl-sn-glycerol 3-phosphate  (cytosol)
   Genes: SELR_RS09850

13. 13-methyl-tetra-decanoyl-ACP:[acyl-carrier-protein] transferase, EC 2.3.1.0
   CoA + 2 H+ + 13-methyl-tetra-decanoyl-ACP <=> fa3coa + ACP  (cytosol)
   Genes: SELR_RS03810

14. isopentadecanoyl-glycerol-3-phosphate O-acyltransferase, EC 2.3.1.15
   Glycerol-3-phosphate + fa3coa => CoA + 1-isopentadecanoyl-sn-glycerol 3-phosphate  (cytosol)
   Genes: SELR_RS05255 and SELR_RS03800

15. isopentadecanoyl-1-acylglycerol-3-phosphate O-acyltransferase, EC 2.3.1.51
   fa3coa + 1-isopentadecanoyl-sn-glycerol 3-phosphate => CoA + H+ + 1,2-diisopentadecanoyl-sn-glycerol 3-phosphate  (cytosol)
   Genes: SELR_RS09850

16. isopentadecanoyl-phosphatidate cytidylyltransferase, EC 2.7.7.41
   CTP + 1,2-diisopentadecanoyl-sn-glycerol 3-phosphate <=> PPi + H+ + CDP-1,2-diisopentadecanoylglycerol  (cytosol)
   Genes: SELR_RS03140

17. isopentadecanoyl-CDPdiacylglycerol-serine O-phosphatidyltransferase, EC 2.7.8.8
   L-Serine + CDP-1,2-diisopentadecanoylglycerol => CMP + 2 H+ + Diisopentadecanoylphosphatidylserine  (cytosol)
   Genes: SELR_RS10615

18. isopentadecanoyl-phosphatidylserine decarboxylase, EC 4.1.1.65
   2 H+ + Diisopentadecanoylphosphatidylserine <=> CO2 + Diisopentadecanoylphosphatidylethanolamine  (cytosol)
   Genes: SELR_RS10620

19. 2-methylbutanoyl-CoA:[acyl-carrier-protein] transferase, EC 2.3.1.0
   2-Methylbutyryl-CoA + ACP <=> CoA + H+ + 2-methylbutyryl-ACP  (cytosol)
   Genes: SELR_RS03810

20. 4-methyl-3-oxo-hexanoyl-ACP:malonyl-[acyl-carrier-protein] C-acyltransferase (decarboxylating), EC 2.3.1.0
   Malonyl-acyl-carrierprotein- + 2-methylbutyryl-ACP => CO2 + ACP + 4-methyl-3-oxo-hexanoyl-ACP  (cytosol)
   Genes: SELR_RS03830

21. 2-methylpropionyl-CoA:[acyl-carrier-protein] transferase, EC 2.3.1.0
   Isobutyryl-CoA + ACP <=> CoA + H+ + isobutyryl-ACP  (cytosol)
   Genes: SELR_RS03810

22. 2-methylpropionyl-ACP:malonyl-[acyl-carrier-protein] C-acyltransferase (decarboxylating), EC 2.3.1.0
   Malonyl-acyl-carrierprotein- + isobutyryl-ACP => CO2 + ACP + 4-methyl-3-oxo-pentanoyl-ACP  (cytosol)
   Genes: SELR_RS03830

23. 14-methyl-hexa-decanoyl-ACP:[acyl-carrier-protein] transferase, EC 2.3.1.0
   CoA + 2 H+ + 14-methyl-hexa-decanoyl-ACP <=> fa12coa + ACP  (cytosol)
   Genes: SELR_RS03810

24. anteisoheptadecanoyl-1-acylglycerol-3-phosphate O-acyltransferase, EC 2.3.1.51
   fa12coa + 1-anteisoheptadecanoyl-sn-glycerol 3-phosphate => CoA + H+ + 1,2-dianteisoheptadecanoyl-sn-glycerol 3-phosphate  (cytosol)
   Genes: SELR_RS09850

25. anteisoheptadecanoyl-phosphatidate cytidylyltransferase, EC 2.7.7.41
   CTP + 1,2-dianteisoheptadecanoyl-sn-glycerol 3-phosphate <=> PPi + H+ + CDP-1,2-dianteisoheptadecanoylglycerol  (cytosol)
   Genes: SELR_RS03140

26. anteisoheptadecanoyl-CDPdiacylglycerol-serine O-phosphatidyltransferase, EC 2.7.8.8
   L-Serine + CDP-1,2-dianteisoheptadecanoylglycerol => CMP + 2 H+ + Dianteisoheptadecanoylphosphatidylserine  (cytosol)
   Genes: SELR_RS10615

27. anteisoheptadecanoyl-phosphatidylserine decarboxylase, EC 4.1.1.65
   2 H+ + Dianteisoheptadecanoylphosphatidylserine <=> CO2 + Dianteisoheptadecanoylphosphatidylethanolamine  (cytosol)
   Genes: SELR_RS10620

28. GramPositiveBiomass auto biomass
   41.2914 ATP + 0.00793966 NAD + 0.00793966 NADP + 0.00793966 CoA + 0.00793966 FAD + 0.00793966 Pyridoxal phosphate + 0.00793966 S-Adenosyl-L-methionine + 0.261005 L-Glutamate + 0.00793966 Heme + 0.00793966 Mn2+ + 0.409331 Glycine + 0.00793966 Zn2+ + 0.267561 L-Alanine + 0.0424026 GTP + 0.323695 L-Lysine + 0.148326 L-Aspartate + 0.00793966 GSH + 0.00793966 Sulfate + 0.193398 L-Arginine + 0.0261242 CTP + 0.261005 L-Glutamine + 0.216753 L-Serine + 0.00793966 TPP + 0.00793966 Cu2+ + 0.113498 L-Methionine + 0.0282247 UTP + 0.00793966 Ca2+ + 0.0544956 L-Tryptophan + 0.176189 L-Phenylalanine + 41.257 H+ + 0.11104 L-Tyrosine + 0.056954 L-Cysteine + 0.00793966 Tetrahydrofolate + 0.00793966 Cl- + 0.34746 L-Leucine + 0.0134098 dATP + 0.00793966 Putrescine + 0.0819482 L-Histidine + 0.161028 L-Proline + 0.148326 L-Asparagine + 0.00793966 Co2+ + 0.307716 L-Valine + 0.186842 L-Threonine + 0.00793966 Calomide + 0.00793966 10-Formyltetrahydrofolate + 0.00793966 K+ + 0.00793966 Riboflavin + 0.0134636 dGTP + 0.00793966 Mg + 0.00793966 Spermidine + 0.270429 L-Isoleucine + 0.00793966 5-Methyltetrahydrofolate + 0.0134636 dCTP + 0.0134098 TTP + 0.00793966 Siroheme + 0.00180606 Bactoprenyl diphosphate + 0.00793966 Fe2+ + 0.00793966 fe3 + 0.00180606 tcam + 0.00793966 ACP + 0.00793966 2-Demethylmenaquinone 8 + 0.00793966 Menaquinone 8 + 0.00858713 phosphatidylethanolamine dioctadecanoyl + 0.00858713 Phosphatidylglycerol dioctadecanoyl + 0.00793966 Ubiquinone-8 + 0.00180606 Peptidoglycan polymer (n subunits) + 0.00180606 glycerol teichoic acid (n=45), linked, unsubstituted + 0.00180606 glycerol teichoic acid (n=45), linked, D-ala substituted + 0.00180606 glycerol teichoic acid (n=45), linked, glucose substituted + 0.00858713 Diisoheptadecanoylphosphatidylethanolamine + 0.00858713 Dianteisoheptadecanoylphosphatidylethanolamine + 0.00858713 Diisoheptadecanoylphosphatidylglycerol + 0.00858713 Dianteisoheptadecanoylphosphatidylglycerol + 0.00180606 Stearoyllipoteichoic acid (n=24), linked, unsubstituted + 0.00180606 Isoheptadecanoyllipoteichoic acid (n=24), linked, unsubstituted + 0.00180606 Anteisoheptadecanoyllipoteichoic acid (n=24), linked, unsubstituted + 0.00180606 Stearoyllipoteichoic acid (n=24), linked, glucose substituted + 0.00180606 Isoheptadecanoyllipoteichoic acid (n=24), linked, glucose substituted + 0.00180606 Anteisoheptadecanoyllipoteichoic acid (n=24), linked, glucose substituted + 0.00180606 Stearoyllipoteichoic acid (n=24), linked, N-acetyl-D-glucosamine + 0.00180606 Isoheptadecanoyllipoteichoic acid (n=24), linked, N-acetyl-D-glucosamine + 0.00180606 Anteisoheptadecanoyllipoteichoic acid (n=24), linked, N-acetyl-D-glucosamine + 0.00180606 Stearoyllipoteichoic acid (n=24), linked, D-alanine substituted + 0.00180606 Isoheptadecanoyllipoteichoic acid (n=24), linked, D-alanine substituted + 0.00180606 Anteisoheptadecanoyllipoteichoic acid (n=24), linked, D-alanine substituted + 0.00858713 Stearoylcardiolipin (B. subtilis) + 0.00858713 Isoheptadecanoylcardiolipin (B. subtilis) + 0.00858713 Anteisoheptadecanoylcardiolipin (B. subtilis) + Protein biosynthesis + DNA replication + RNA transcription => 45.354 H2O + 41.257 ADP + 41.2491 Phosphate + 0.184893 PPi + 0.00793966 Dimethylbenzimidazole + 0.00793966 Cobinamide + Biomass + 0.00793966 apo-ACP + 0.00722423 Peptidoglycan polymer (n-1 subunits)  (cytosol)

29. Peptidoglycan subunit synthesis
   Undecaprenyl-diphospho-N-acetylmuramoyl--N-acetylglucosamine-L-ala-D-glu-meso-2-6-diaminopimeloyl-D-ala-D-ala + Peptidoglycan polymer (n-1 subunits) <=> Bactoprenyl diphosphate + Peptidoglycan polymer (n subunits)  (cytosol)
   Genes: SELR_RS09990 and SELR_RS10200

30. Teichoic acid (unsubstituted) export, EC 3.6.3.40
   Prenol-45n teichoic acid + Peptidoglycan polymer (n-1 subunits) => H+ + Undecaprenylphosphate + glycerol teichoic acid (n=45), linked, unsubstituted  (cytosol)

31. Teichoic acid (glucose substituted) export, EC 3.6.3.40
   Prenol-45n teichoic acid-glucose substituted + Peptidoglycan polymer (n-1 subunits) => H+ + Undecaprenylphosphate + glycerol teichoic acid (n=45), linked, glucose substituted  (cytosol)

32. Teichoic acid (D-alanine substituted) export, EC 3.6.3.40
   Prenol-45n teichoic acid-alanine substituted + Peptidoglycan polymer (n-1 subunits) => H+ + Undecaprenylphosphate + glycerol teichoic acid (n=45), linked, D-ala substituted  (cytosol)

33. anteisoheptadecanoyl-CDPdiacylglycerol:sn-glycerol-3-phosphate 3-phosphatidyltransferase, EC 2.7.8.5
   Glycerol-3-phosphate + CDP-1,2-dianteisoheptadecanoylglycerol => CMP + Dianteisoheptadecanoylphosphatidylglycerophosphate  (cytosol)

34. anteisoheptadecanoyl-Phosphatidylglycerophosphate phosphohydrolase, EC 3.1.3.27
   H2O + Dianteisoheptadecanoylphosphatidylglycerophosphate => Phosphate + H+ + Dianteisoheptadecanoylphosphatidylglycerol  (cytosol)

35. anteisoheptadecanoyl-cardiolipin synthase
   2 Dianteisoheptadecanoylphosphatidylglycerol => Glycerol + Anteisoheptadecanoylcardiolipin (B. subtilis)  (cytosol)

36. anteisoheptadecanoyl-phosphatidic acid phosphatase, EC 3.1.3.4
   H2O + 1,2-dianteisoheptadecanoyl-sn-glycerol 3-phosphate => Phosphate + H+ + 1,2-Dianteisoheptadecanoyl-sn-glycerol  (cytosol)

37. anteisoheptadecanoyl-UDP-glucosyltransferase (monoglucosyl)
   UDP-glucose + 1,2-Dianteisoheptadecanoyl-sn-glycerol => UDP + Monoglucosyl-1,2 dianteisoheptadecanoylglycerol  (cytosol)

38. anteisoheptadecanoyl-UDP-glucosyltransferase (diglucosyl)
   UDP-glucose + Monoglucosyl-1,2 dianteisoheptadecanoylglycerol => UDP + Diglucosyl-1,2 dianteisoheptadecanoylglycerol  (cytosol)

39. anteisoheptadecanoyl-lipoteichoic acid synthesis (n=24), linked, unsubstituted, EC 2.7.8.12
   24 CDPglycerol + Diglucosyl-1,2 dianteisoheptadecanoylglycerol <=> 24 CMP + 24 H+ + Anteisoheptadecanoyllipoteichoic acid (n=24), linked, unsubstituted  (cytosol)
   Genes: SELR_RS12065

40. anteisoheptadecanoyl-lipoteichoic acid synthesis (n=24), linked, N-acetylglucosamine substituted, EC 2.7.8.-
   24 UDP-N-acetylglucosamine + Anteisoheptadecanoyllipoteichoic acid (n=24), linked, unsubstituted <=> 24 UDP + Anteisoheptadecanoyllipoteichoic acid (n=24), linked, N-acetyl-D-glucosamine  (cytosol)
   Genes: SELR_RS13165

41. anteisoheptadecanoyl-lipoteichoic acid synthesis (n=24), unlinked, D-alanine substituted
   24 ATP + 24 D-Alanine + Anteisoheptadecanoyllipoteichoic acid (n=24), linked, unsubstituted => 24 PPi + 24 AMP + 48 H+ + Anteisoheptadecanoyllipoteichoic acid (n=24), linked, D-alanine substituted  (cytosol)

42. anteisoheptadecanoyl-lipoteichoic acid synthesis (n=24), linked, glucose substituted, EC 2.4.1.52
   24 UDP-glucose + Anteisoheptadecanoyllipoteichoic acid (n=24), linked, unsubstituted => 24 UDP + Anteisoheptadecanoyllipoteichoic acid (n=24), linked, glucose substituted  (cytosol)

43. anteisoheptadecanoyl-glycerol-3-phosphate O-acyltransferase, EC 2.3.1.15
   Glycerol-3-phosphate + fa12coa => CoA + 1-anteisoheptadecanoyl-sn-glycerol 3-phosphate  (cytosol)
   Genes: SELR_RS03800 and SELR_RS05255

44. 12-methyl-tetra-decanoyl-ACP:[acyl-carrier-protein] transferase, EC 2.3.1.0
   CoA + 2 H+ + 12-methyl-tetra-decanoyl-ACP <=> fa4coa + ACP  (cytosol)
   Genes: SELR_RS03810

45. anteisopentadecanoyl-glycerol-3-phosphate O-acyltransferase, EC 2.3.1.15
   Glycerol-3-phosphate + fa4coa => CoA + 1-anteisopentadecanoyl-sn-glycerol 3-phosphate  (cytosol)
   Genes: SELR_RS03800 and SELR_RS05255

46. anteisopentadecanoyl-1-acylglycerol-3-phosphate O-acyltransferase, EC 2.3.1.51
   fa4coa + 1-anteisopentadecanoyl-sn-glycerol 3-phosphate => CoA + H+ + 1,2-dianteisopentadecanoyl-sn-glycerol 3-phosphate  (cytosol)
   Genes: SELR_RS09850

47. anteisopentadecanoyl-phosphatidate cytidylyltransferase, EC 2.7.7.41
   CTP + 1,2-dianteisopentadecanoyl-sn-glycerol 3-phosphate <=> PPi + H+ + CDP-1,2-dianteisopentadecanoylglycerol  (cytosol)
   Genes: SELR_RS03140

48. anteisopentadecanoyl-CDPdiacylglycerol-serine O-phosphatidyltransferase, EC 2.7.8.8
   L-Serine + CDP-1,2-dianteisopentadecanoylglycerol => CMP + 2 H+ + Dianteisopentadecanoylphosphatidylserine  (cytosol)
   Genes: SELR_RS10615

49. anteisopentadecanoyl-phosphatidylserine decarboxylase, EC 4.1.1.65
   2 H+ + Dianteisopentadecanoylphosphatidylserine <=> CO2 + Dianteisopentadecanoylphosphatidylethanolamine  (cytosol)
   Genes: SELR_RS10620

50. 12-methyl-tridecanoyl-ACP:[acyl-carrier-protein] transferase, EC 2.3.1.0
   CoA + 2 H+ + 12-methyl-tridecanoyl-ACP <=> fa1coa + ACP  (cytosol)
   Genes: SELR_RS03810

51. isotetradecanoyl-1-acylglycerol-3-phosphate O-acyltransferase, EC 2.3.1.51
   fa1coa + 1-isotetradecanoyl-sn-glycerol 3-phosphate => CoA + H+ + 1,2-diisotetradecanoyl-sn-glycerol 3-phosphate  (cytosol)
   Genes: SELR_RS09850

52. isotetradecanoyl-phosphatidate cytidylyltransferase, EC 2.7.7.41
   CTP + 1,2-diisotetradecanoyl-sn-glycerol 3-phosphate <=> PPi + H+ + CDP-1,2-diisotetradecanoylglycerol  (cytosol)
   Genes: SELR_RS03140

53. isotetradecanoyl-CDPdiacylglycerol-serine O-phosphatidyltransferase, EC 2.7.8.8
   L-Serine + CDP-1,2-diisotetradecanoylglycerol => CMP + 2 H+ + Diisotetradecanoylphosphatidylserine  (cytosol)
   Genes: SELR_RS10615

54. isotetradecanoyl-phosphatidylserine decarboxylase, EC 4.1.1.65
   2 H+ + Diisotetradecanoylphosphatidylserine <=> CO2 + Diisotetradecanoylphosphatidylethanolamine  (cytosol)
   Genes: SELR_RS10620

55. isotetradecanoyl-glycerol-3-phosphate O-acyltransferase, EC 2.3.1.15
   Glycerol-3-phosphate + fa1coa => CoA + 1-isotetradecanoyl-sn-glycerol 3-phosphate  (cytosol)
   Genes: SELR_RS05255 and SELR_RS03800

56. 15-methyl-hexa-decanoyl-ACP:[acyl-carrier-protein] transferase, EC 2.3.1.0
   CoA + 2 H+ + 15-methyl-hexa-decanoyl-ACP <=> fa11coa + ACP  (cytosol)
   Genes: SELR_RS03810

57. isoheptadecanoyl-glycerol-3-phosphate O-acyltransferase, EC 2.3.1.15
   Glycerol-3-phosphate + fa11coa => CoA + 1-isoheptadecanoyl-sn-glycerol 3-phosphate  (cytosol)
   Genes: SELR_RS05255 and SELR_RS03800

58. isoheptadecanoyl-1-acylglycerol-3-phosphate O-acyltransferase, EC 2.3.1.51
   fa11coa + 1-isoheptadecanoyl-sn-glycerol 3-phosphate => CoA + H+ + 1,2-diisoheptadecanoyl-sn-glycerol 3-phosphate  (cytosol)
   Genes: SELR_RS09850

59. isoheptadecanoyl-phosphatidate cytidylyltransferase, EC 2.7.7.41
   CTP + 1,2-diisoheptadecanoyl-sn-glycerol 3-phosphate <=> PPi + H+ + CDP-1,2-diisoheptadecanoylglycerol  (cytosol)
   Genes: SELR_RS03140

60. isoheptadecanoyl-CDPdiacylglycerol-serine O-phosphatidyltransferase, EC 2.7.8.8
   L-Serine + CDP-1,2-diisoheptadecanoylglycerol => CMP + 2 H+ + Diisoheptadecanoylphosphatidylserine  (cytosol)
   Genes: SELR_RS10615

61. isoheptadecanoyl-phosphatidylserine decarboxylase, EC 4.1.1.65
   2 H+ + Diisoheptadecanoylphosphatidylserine <=> CO2 + Diisoheptadecanoylphosphatidylethanolamine  (cytosol)
   Genes: SELR_RS10620

62. isoheptadecanoyl-CDPdiacylglycerol:sn-glycerol-3-phosphate 3-phosphatidyltransferase, EC 2.7.8.5
   Glycerol-3-phosphate + CDP-1,2-diisoheptadecanoylglycerol => CMP + Diisoheptadecanoylphosphatidylglycerophosphate  (cytosol)

63. isoheptadecanoyl-Phosphatidylglycerophosphate phosphohydrolase, EC 3.1.3.27
   H2O + Diisoheptadecanoylphosphatidylglycerophosphate => Phosphate + H+ + Diisoheptadecanoylphosphatidylglycerol  (cytosol)

64. isoheptadecanoyl-cardiolipin synthase
   2 Diisoheptadecanoylphosphatidylglycerol => Glycerol + Isoheptadecanoylcardiolipin (B. subtilis)  (cytosol)

65. isoheptadecanoyl-phosphatidic acid phosphatase, EC 3.1.3.4
   H2O + 1,2-diisoheptadecanoyl-sn-glycerol 3-phosphate => Phosphate + H+ + 1,2-Diisoheptadecanoyl-sn-glycerol  (cytosol)

66. isoheptadecanoyl-UDP-glucosyltransferase (monoglucosyl)
   UDP-glucose + 1,2-Diisoheptadecanoyl-sn-glycerol => UDP + Monoglucosyl-1,2 diisoheptadecanoylglycerol  (cytosol)

67. isoheptadecanoyl-UDP-glucosyltransferase (diglucosyl)
   UDP-glucose + Monoglucosyl-1,2 diisoheptadecanoylglycerol => UDP + Diglucosyl-1,2 diisoheptadecanoylglycerol  (cytosol)

68. isoheptadecanoyl-lipoteichoic acid synthesis (n=24), linked, unsubstituted, EC 2.7.8.12
   24 CDPglycerol + Diglucosyl-1,2 diisoheptadecanoylglycerol <=> 24 CMP + 24 H+ + Isoheptadecanoyllipoteichoic acid (n=24), linked, unsubstituted  (cytosol)
   Genes: SELR_RS12065

69. isoheptadecanoyl-lipoteichoic acid synthesis (n=24), linked, N-acetylglucosamine substituted, EC 2.7.8.-
   24 UDP-N-acetylglucosamine + Isoheptadecanoyllipoteichoic acid (n=24), linked, unsubstituted <=> 24 UDP + Isoheptadecanoyllipoteichoic acid (n=24), linked, N-acetyl-D-glucosamine  (cytosol)
   Genes: SELR_RS13165

70. isoheptadecanoyl-lipoteichoic acid synthesis (n=24), linked, glucose substituted, EC 2.4.1.52
   24 UDP-glucose + Isoheptadecanoyllipoteichoic acid (n=24), linked, unsubstituted => 24 UDP + Isoheptadecanoyllipoteichoic acid (n=24), linked, glucose substituted  (cytosol)

71. isoheptadecanoyl-lipoteichoic acid synthesis (n=24), unlinked, D-alanine substituted
   24 ATP + 24 D-Alanine + Isoheptadecanoyllipoteichoic acid (n=24), linked, unsubstituted => 24 PPi + 24 AMP + 48 H+ + Isoheptadecanoyllipoteichoic acid (n=24), linked, D-alanine substituted  (cytosol)

72. 3-methylbutanoyl-CoA:[acyl-carrier-protein] transferase, EC 2.3.1.0
   Isovaleryl-CoA + ACP <=> CoA + H+ + isovaleryl-ACP  (cytosol)
   Genes: SELR_RS03810

73. 3-methylbutanoyl-ACP:malonyl-[acyl-carrier-protein] C-acyltransferase (decarboxylating), EC 2.3.1.0
   Malonyl-acyl-carrierprotein- + isovaleryl-ACP => CO2 + ACP + 5-methyl-3-oxo-hexanoyl-ACP  (cytosol)
   Genes: SELR_RS03830

74. 5-methyl-3-oxo-hexanoyl-ACP:NADP+ oxidoreductase, EC 1.1.1.0
   NADPH + H+ + 5-methyl-3-oxo-hexanoyl-ACP <=> NADP + 5-methyl-3-hydroxy-hexanoyl-ACP  (cytosol)
   Genes: SELR_RS03815 and SELR_RS11075 and SELR_RS11660

75. 5-methyl-3-hydroxy-hexanoyl-ACP hydro-lyase, EC 4.2.1.0
   5-methyl-3-hydroxy-hexanoyl-ACP => H2O + 5-methyl-trans-hex-2-enoyl-ACP  (cytosol)

76. 5-methyl-trans-hex-2-enoyl-ACP:NAD+ oxidoreductase (A-specific), EC 1.3.1.0
   NADH + H+ + 5-methyl-trans-hex-2-enoyl-ACP => NAD + 5-methyl-hexanoyl-ACP  (cytosol)

77. 5-methyl-hexanoyl-ACP:malonyl-[acyl-carrier-protein] C-acyltransferase (decarboxylating), EC 2.3.1.0
   Malonyl-acyl-carrierprotein- + 5-methyl-hexanoyl-ACP => CO2 + ACP + 7-methyl-3-oxo-octanoyl-ACP  (cytosol)
   Genes: SELR_RS03830

78. 7-methyl-3-oxo-octanoyl-ACP:NADP+ oxidoreductase, EC 1.1.1.0
   NADPH + H+ + 7-methyl-3-oxo-octanoyl-ACP <=> NADP + 7-methyl-3-hydroxy-octanoyl-ACP  (cytosol)
   Genes: SELR_RS03815 and SELR_RS11075 and SELR_RS11660

79. 7-methyl-3-hydroxy-octanoyl-ACP hydro-lyase, EC 4.2.1.0
   7-methyl-3-hydroxy-octanoyl-ACP => H2O + 7-methyl-trans-oct-2-enoyl-ACP  (cytosol)

80. 7-methyl-trans-oct-2-enoyl-ACP:NAD+ oxidoreductase (A-specific), EC 1.3.1.0
   NADH + H+ + 7-methyl-trans-oct-2-enoyl-ACP => NAD + 7-methyl-octanoyl-ACP  (cytosol)

81. 7-methyl-octanoyl-ACP:malonyl-[acyl-carrier-protein] C-acyltransferase (decarboxylating), EC 2.3.1.0
   Malonyl-acyl-carrierprotein- + 7-methyl-octanoyl-ACP => CO2 + ACP + 9-methyl-3-oxo-decanoyl-ACP  (cytosol)
   Genes: SELR_RS03830

82. 9-methyl-3-oxo-decanoyl-ACP:NADP+ oxidoreductase, EC 1.1.1.0
   NADPH + H+ + 9-methyl-3-oxo-decanoyl-ACP <=> NADP + 9-methyl-3-hydroxy-decanoyl-ACP  (cytosol)
   Genes: SELR_RS03815 and SELR_RS11075 and SELR_RS11660

83. 9-methyl-3-hydroxy-decanoyl-ACP hydro-lyase, EC 4.2.1.0
   9-methyl-3-hydroxy-decanoyl-ACP => H2O + 9-methyl-trans-dec-2-enoyl-ACP  (cytosol)

84. 9-methyl-trans-dec-2-enoyl-ACP:NAD+ oxidoreductase (A-specific), EC 1.3.1.0
   NADH + H+ + 9-methyl-trans-dec-2-enoyl-ACP => NAD + 9-methyl-decanoyl-ACP  (cytosol)

85. 9-methyl-decanoyl-ACP:malonyl-[acyl-carrier-protein] C-acyltransferase (decarboxylating), EC 2.3.1.0
   Malonyl-acyl-carrierprotein- + 9-methyl-decanoyl-ACP => CO2 + ACP + 11-methyl-3-oxo-dodecanoyl-ACP  (cytosol)
   Genes: SELR_RS03830

86. 11-methyl-3-oxo-dodecanoyl-ACP:NADP+ oxidoreductase, EC 1.1.1.0
   NADPH + H+ + 11-methyl-3-oxo-dodecanoyl-ACP <=> NADP + 11-methyl-3-hydroxy-dodecanoyl-ACP  (cytosol)
   Genes: SELR_RS03815 and SELR_RS11075 and SELR_RS11660

87. 11-methyl-3-hydroxy-dodecanoyl-ACP hydro-lyase, EC 4.2.1.0
   11-methyl-3-hydroxy-dodecanoyl-ACP => H2O + 11-methyl-trans-dodec-2-enoyl-ACP  (cytosol)

88. 11-methyl-trans-dodec-2-enoyl-ACP:NAD+ oxidoreductase (A-specific), EC 1.3.1.0
   NADH + H+ + 11-methyl-trans-dodec-2-enoyl-ACP => NAD + 11-methyl-dodecanoyl-ACP  (cytosol)

89. 11-methyl-dodecanoyl-ACP:malonyl-[acyl-carrier-protein] C-acyltransferase (decarboxylating), EC 2.3.1.0
   Malonyl-acyl-carrierprotein- + 11-methyl-dodecanoyl-ACP => CO2 + ACP + 13-methyl-3-oxo-tetra-decanoyl-ACP  (cytosol)
   Genes: SELR_RS03830

90. 13-methyl-3-oxo-tetra-decanoyl-ACP:NADP+ oxidoreductase, EC 1.1.1.0
   NADPH + H+ + 13-methyl-3-oxo-tetra-decanoyl-ACP <=> NADP + 13-methyl-3-hydroxy-tetra-decanoyl-ACP  (cytosol)
   Genes: SELR_RS03815 and SELR_RS11075 and SELR_RS11660

91. 13-methyl-3-hydroxy-tetra-decanoyl-ACP hydro-lyase, EC 4.2.1.0
   13-methyl-3-hydroxy-tetra-decanoyl-ACP => H2O + 13-methyl-trans-tetra-dec-2-enoyl-ACP  (cytosol)

92. 13-methyl-trans-tetra-dec-2-enoyl-ACP:NAD+ oxidoreductase (A-specific), EC 1.3.1.0
   NADH + H+ + 13-methyl-trans-tetra-dec-2-enoyl-ACP => NAD + 13-methyl-tetra-decanoyl-ACP  (cytosol)

93. 13-methyl-tetra-decanoyl-ACP:malonyl-[acyl-carrier-protein] C-acyltransferase (decarboxylating), EC 2.3.1.0
   Malonyl-acyl-carrierprotein- + 13-methyl-tetra-decanoyl-ACP => CO2 + ACP + 15-methyl-3-oxo-hexa-decanoyl-ACP  (cytosol)
   Genes: SELR_RS03830

94. 15-methyl-3-oxo-hexa-decanoyl-ACP:NADP+ oxidoreductase, EC 1.1.1.0
   NADPH + H+ + 15-methyl-3-oxo-hexa-decanoyl-ACP <=> NADP + 15-methyl-3-hydroxy-hexa-decanoyl-ACP  (cytosol)
   Genes: SELR_RS03815 and SELR_RS11075 and SELR_RS11660

95. 15-methyl-3-hydroxy-hexa-decanoyl-ACP hydro-lyase, EC 4.2.1.0
   15-methyl-3-hydroxy-hexa-decanoyl-ACP => H2O + 15-methyl-trans-hexa-dec-2-enoyl-ACP  (cytosol)

96. 15-methyl-trans-hexa-dec-2-enoyl-ACP:NAD+ oxidoreductase (A-specific), EC 1.3.1.0
   NADH + H+ + 15-methyl-trans-hexa-dec-2-enoyl-ACP => NAD + 15-methyl-hexa-decanoyl-ACP  (cytosol)

97. 4-methyl-3-oxo-pentanoyl-ACP:NADP+ oxidoreductase, EC 1.1.1.0
   NADPH + H+ + 4-methyl-3-oxo-pentanoyl-ACP <=> NADP + 4-methyl-3-hydroxy-pentanoyl-ACP  (cytosol)
   Genes: SELR_RS03815 and SELR_RS11075 and SELR_RS11660